Monobactam biosynthesis in Yarrowia lipolytica
Subsystem of v4.1.2 (Halion1/dFBA-Y.lipo), a genome-scale metabolic model of Yarrowia lipolytica. It holds 3 reactions and 3 genes.

- ATP + L-aspartate -> 4-phospho-L-aspartate + ADP in the cytoplasm. aspartate kinase (EC 2.7.2.4), encoded by YALI0D11704g. PMID 9315655. KEGG R00480. Reaction included due to orthology and bidirectional BLAST with S. cerevisiae gene, added by getModelFromHomology
- 4-phospho-L-aspartate + H+ + NADPH -> L-aspartate 4-semialdehyde + NADP(+) + phosphate in the cytoplasm. aspartate-semialdehyde dehydrogenase (EC 1.2.1.11), encoded by YALI0D13596g. PMID 2570346. KEGG R02291. Reaction included due to orthology and bidirectional BLAST with S. cerevisiae gene, added by getModelFromHomology
- ATP + H+ + sulphate -> 5'-adenylyl sulfate + diphosphate in the cytoplasm. sulfate adenylyltransferase (EC 2.7.7.4), encoded by YALI0B08184g. PMID 197388. KEGG R00529. Reaction included due to orthology and bidirectional BLAST with S. cerevisiae gene, added by getModelFromHomology

Genes: YALI0D11704g, YALI0D13596g, YALI0B08184g